Mada106 (Talon-Jost/SynCom): nicotine degradation IV
Organism: an organism or community that the file does not name
23 reactions and 2 genes.

1. UDPglucuronate beta-D-glucuronosyltransferase(acceptor-unspecific) (rxn01697_c0), EC 2.4.1.17
   UDPglucuronate + Estrone ⇌ UDP + Estrone glucuronide  (cytosol)
   Genes: gnl_DSMZ_unitig_0_quiver_consensus_2146818_2147885
   KEGG R02358; MetaNetX MNXR107460

2. UDPglucuronate beta-D-glucuronosyltransferase(acceptor-unspecific) (rxn01721_c0), EC 2.4.1.17
   2 H+ + 2 UDPglucuronate + Bilirubin → 2 UDP + Bilirubin-bisglucuronoside  (cytosol)
   Genes: gnl_DSMZ_unitig_0_quiver_consensus_2146818_2147885
   MetaNetX MNXR107483

3. UDPglucuronate beta-D-glucuronosyltransferase(acceptor-unspecific) (rxn01795_c0), EC 2.4.1.17
   UDPglucuronate + Androsterone ⇌ UDP + Androsterone glucuronide  (cytosol)
   Genes: gnl_DSMZ_unitig_0_quiver_consensus_2146818_2147885
   KEGG R02478; MetaNetX MNXR107535

4. 17beta-hydroxysteroid UDP-glucuronosyltransferase (rxn01812_c0), EC 2.4.1.17
   UDPglucuronate + Testosterone ⇌ UDP + Testosterone glucuronide  (cytosol)
   Genes: gnl_DSMZ_unitig_0_quiver_consensus_2146818_2147885
   KEGG R02502; MetaNetX MNXR107547

5. rxn02078 (rxn02078_c0), EC 2.4.1.17
   H+ + UDPglucuronate + Tretin M → UDP + Retinoyl glucuronide  (cytosol)
   Genes: gnl_DSMZ_unitig_0_quiver_consensus_2146818_2147885
   KEGG R02902; MetaNetX MNXR107814

6. UDPglucuronate beta-D-glucuronosyltransferase(acceptor-unspecific) (rxn02217_c0), EC 2.4.1.17
   UDPglucuronate + Estradiol ⇌ UDP + Estradiol-17beta 3-glucuronide  (cytosol)
   Genes: gnl_DSMZ_unitig_0_quiver_consensus_2146818_2147885
   KEGG R03091; MetaNetX MNXR107942

7. N,N-dimethylaniline,NADPH:oxygen oxidoreductase(N-oxide-forming) (rxn02398_c0), EC 1.14.13.8, 1.13.12.11
   H+ + O2 + NADPH + N,N-Dimethylaniline ⇌ H2O + NADP + N,N-Dimethylaniline N-oxide  (cytosol)
   Genes: gnl_DSMZ_unitig_0_quiver_consensus_2828277_2826514
   KEGG R03344; MetaNetX MNXR108107

8. UDPglucuronate beta-D-glucuronosyltransferase(acceptor-unspecific) (rxn03024_c0), EC 2.4.1.17
   UDPglucuronate + Etiocholan-3alpha-ol-17-one ⇌ UDP + Etiocholan-3alpha-ol-17-one 3-glucuronide  (cytosol)
   Genes: gnl_DSMZ_unitig_0_quiver_consensus_2146818_2147885
   KEGG R04352; MetaNetX MNXR108834

9. UDPglucuronate beta-D-glucuronosyltransferase(acceptor-unspecific) (rxn03025_c0), EC 2.4.1.17
   UDPglucuronate + 2-Methoxyestrone ⇌ UDP + 2-Methoxyestrone 3-glucuronide  (cytosol)
   Genes: gnl_DSMZ_unitig_0_quiver_consensus_2146818_2147885
   KEGG R04353; MetaNetX MNXR108835

10. UDPglucuronate beta-D-glucuronosyltransferase(acceptor-unspecific) (rxn03026_c0), EC 2.4.1.17
   UDPglucuronate + 2-Methoxyestradiol-17beta ⇌ UDP + 2-Methoxy-estradiol-17beta 3-glucuronide  (cytosol)
   Genes: gnl_DSMZ_unitig_0_quiver_consensus_2146818_2147885
   KEGG R04354; MetaNetX MNXR108836

11. UDPglucuronate beta-D-glucuronosyltransferase(acceptor-unspecific) (rxn03202_c0), EC 2.4.1.17
   UDPglucuronate + Estriol ⇌ UDP + 16-Glucuronide-estriol  (cytosol)
   Genes: gnl_DSMZ_unitig_0_quiver_consensus_2146818_2147885
   KEGG R04683; MetaNetX MNXR109043

12. N,N,N-trimethylamine,NADPH:oxygen oxidoreductase (N-oxide-forming) (rxn03899_c0), EC 1.14.13.8, 1.13.12.11
   O2 + NADH + (CH3)3N → H2O + NAD + (CH3)3NO  (cytosol)
   Genes: gnl_DSMZ_unitig_0_quiver_consensus_2828277_2826514

13. UDP-glucuronate beta-D-glucuronosyltransferase (rxn04909_c0), EC 2.4.1.17
   UDPglucuronate + Trichloroethanol ⇌ UDP + Urochloralic acid  (cytosol)
   Genes: gnl_DSMZ_unitig_0_quiver_consensus_2146818_2147885
   KEGG R07106; MetaNetX MNXR110814

14. rxn11787 (rxn11787_c0), EC 2.4.1.17
   UDPglucuronate + SN-38 ⇌ UDP + SN-38G  (cytosol)
   Genes: gnl_DSMZ_unitig_0_quiver_consensus_2146818_2147885
   KEGG R08259; MetaNetX MNXR111814

15. rxn11789 (rxn11789_c0), EC 2.4.1.17
   UDPglucuronate + Codeine ⇌ UDP + Codeine-6-glucuronide  (cytosol)
   Genes: gnl_DSMZ_unitig_0_quiver_consensus_2146818_2147885
   KEGG R08261; MetaNetX MNXR111816

16. rxn11790 (rxn11790_c0), EC 2.4.1.17
   UDPglucuronate + Morphine ⇌ UDP + Morphine-3-glucuronide  (cytosol)
   Genes: gnl_DSMZ_unitig_0_quiver_consensus_2146818_2147885
   KEGG R08262; MetaNetX MNXR111817

17. rxn11791 (rxn11791_c0), EC 2.4.1.17
   UDPglucuronate + Morphine ⇌ UDP + Morphine-6-glucuronide  (cytosol)
   Genes: gnl_DSMZ_unitig_0_quiver_consensus_2146818_2147885
   KEGG R08263; MetaNetX MNXR111818

18. tamoxifen,NADPH:oxygen oxidoreductase (N-oxide-forming) (rxn11794_c0), EC 1.14.13.8, 1.13.12.11
   O2 + NADPH + Tamoxifen ⇌ H2O + NADP + Tamoxifen N-oxide  (cytosol)
   Genes: gnl_DSMZ_unitig_0_quiver_consensus_2828277_2826514
   KEGG R08266; MetaNetX MNXR111821

19. UDPglucuronate beta-D-glucuronosyltransferase (acceptor-unspecific) (rxn14014_c0), EC 2.4.1.17
   UDPglucuronate + ROH ⇌ UDP + Glucuronide  (cytosol)
   Genes: gnl_DSMZ_unitig_0_quiver_consensus_2146818_2147885
   KEGG R01383; MetaNetX MNXR106962

20. UDP-glucuronate glucuronohydrolase (rxn14144_c0), EC 2.4.1.17
   H2O + UDPglucuronate → UDP + Glucuronate  (cytosol)
   Genes: gnl_DSMZ_unitig_0_quiver_consensus_2146818_2147885
   KEGG R08615; MetaNetX MNXR105069

21. UDP-glucuronate glucuronohydrolase (rxn15770_c0), EC 2.4.1.17
   H2O + UDPglucuronate → UDP + beta-D-Glucuronic acid  (cytosol)
   Genes: gnl_DSMZ_unitig_0_quiver_consensus_2146818_2147885

22. R09426 (rxn16263_c0), EC 2.4.1.17
   UDPglucuronate + 4-(Methylnitrosamino)-1-(3-pyridyl)-1-butanol ⇌ UDP + 4-(Methylnitrosamino)-1-(3-pyridyl)-1-butanol glucuronide  (cytosol)
   Genes: gnl_DSMZ_unitig_0_quiver_consensus_2146818_2147885

23. R09427 (rxn16264_c0), EC 2.4.1.17
   H+ + UDPglucuronate + 4-(Methylnitrosamino)-1-(3-pyridyl)-1-butanol ⇌ UDP + NNAL-N-glucuronide  (cytosol)
   Genes: gnl_DSMZ_unitig_0_quiver_consensus_2146818_2147885